One subsystem of gapfilled_cpd00017_c0 (C-CoMP-STC/GEM-mit1002), a genome-scale metabolic model of an organism or community that the file does not name: 5 reactions and 4 genes.
The model file names no subsystems; reactions are grouped by the subsystem or pathway that their identifiers have in BiGG, VMH, KEGG or MetaCyc, so a group may be only a fragment of its pathway.

1. 3-Oxopropanoate:NAD+ oxidoreductase (decarboxylating, CoA-acetylating), EC 1.2.1.18, 1.2.1.27
   NAD + CoA + 3-Oxopropanoate ⇌ NADH + CO2 + Acetyl-CoA  (cytosol)
   Genes: 3217

2. 3-aminopropanal:NAD+ oxidoreductase, EC 1.2.1.-, 1.2.1.19, 1.2.1.3
   NADH + 2 H+ + beta-Alanine ⇌ H2O + NAD + 3-Aminopropanal  (cytosol)
   Genes: 517 or 3212

3. (R)-Pantoate:beta-alanine ligase (AMP-forming), EC 6.3.2.1
   ATP + beta-Alanine + Pantoate → PPi + AMP + 2 H+ + PAN  (cytosol)
   Genes: 3574

4. beta-alanine:2-oxoglutarate aminotransferase, EC 2.6.1.19, 2.6.1.55
   2-Oxoglutarate + beta-Alanine ⇌ L-Glutamate + 3-Oxopropanoate  (cytosol)

5. L-Alanine:3-oxopropanoate aminotransferase, EC 2.6.1.18
   L-Alanine + 3-Oxopropanoate ⇌ Pyruvate + beta-Alanine  (cytosol)

Subsystem: beta-Alanine metabolism